Phenylalanine, tyrosine and tryptophan biosynthesis in an organism or community that the file does not name
Subsystem of 2872_or_mb1_mdr_rdr_dp_mb2_lib_bz_fix (JorgeAEP/JorgeEspejel_MasterThesis), a genome-scale metabolic model of an organism or community that the file does not name. It holds 4 reactions and 1 gene.
The model file names no subsystems; reactions are grouped by the subsystem or pathway that their identifiers have in BiGG, VMH, KEGG or MetaCyc, so a group may be only a fragment of its pathway.

1. Anthranilate synthase 2 (ANS2), EC 4.1.3.27
   Chorismate + Ammonium => Anthranilate + H2O + H+ + Pyruvate  (cytosol)
   Genes: JOKHFD_01550
   KEGG R00985; MetaNetX MNXR95844

2. C4HP
   3-(4-Hydroxyphenyl)pyruvate + H+ <=> 4-Hydroxyphenylacetaldehyde + CO2  (cytosol)

3. Phenylalanine racemase (PHER)
   L-Phenylalanine <=> D-phenylalanine  (cytosol)

4. QSDH
   Pyrroloquinoline-quinone + Shikimate <=> 3-Dehydroshikimate + Reduced pyrroloquinoline-quinone  (cytosol)